Glycerolipid metabolism in Lactiplantibacillus plantarum
Subsystem of Lactobacillus plantarum strain S11T3E (Tjmoutinho/Lactobacillus), a genome-scale metabolic model of Lactiplantibacillus plantarum. It holds 3 reactions and 8 genes.
The model file names no subsystems; reactions are grouped by the subsystem or pathway that their identifiers have in BiGG, VMH, KEGG or MetaCyc, so a group may be only a fragment of its pathway.

reaction | equation | compartment | EC | gene rule | PMID
rxn00615_c: ATP:glycerol 3-phosphotransferase | ATP + Glycerol <-> ADP + H+ + Glycerol-3-phosphate | cytosol | 2.7.1.30 | 1590_._480_._peg_._1705 or 1590_._480_._peg_._2562 | -
rxn00763_c: Glycerol:NAD+ oxidoreductase | NAD + Glycerol <-> NADH + H+ + D-Glyceraldehyde | cytosol | 1.1.1.-, 1.1.1.1, 1.1.1.21 | 1590_._480_._peg_._1209 or 1590_._480_._peg_._2520 or 1590_._480_._peg_._3254 or 1590_._480_._peg_._486 or 1590_._480_._peg_._922 | -
rxn02235_c: propane-1,3-diol:NAD+ 1-oxidoreductase | NAD + 1,3-Propanediol <-> NADH + H+ + 3-Hydroxypropanal | cytosol | 1.1.1.202 | 1590_._480_._peg_._3252 or 1590_._480_._peg_._3252 | -